BiGGr 562_17358: Lipopolysaccharide Biosynthesis / Recycling
Organism: Escherichia coli (genome 562.17358)
22 reactions and 23 genes.
The model file names no subsystems; reactions are grouped by the subsystem or pathway that their identifiers have in BiGG, VMH, KEGG or MetaCyc, so a group may be only a fragment of its pathway.

1. Tetraacyldisaccharide 4'kinase, EC 2.7.1.130
   ATP(4-) + 2,3,2',3'-tetrakis(3-hydroxytetradecanoyl)-alpha-D-glucosaminyl-1,6-beta-D-glucosamine 1-phosphate(2-) => ADP(3-) + hydron + lipid IVA(4-)  (cytosol)
   Genes: EEFDBINF_00976

2. D-glycero-D-manno-hepose 1-phosphate adenyltransferase, EC 2.7.7.70
   ATP(4-) + D-glycero-beta-D-manno-heptose 1-phosphate(2-) + hydron => ADP-D-glycero-beta-D-manno-heptose(2-) + diphosphate(3-)  (cytosol)
   Genes: EEFDBINF_03773

3. ADP-D-glycero-D-manno-heptose epimerase, EC 5.1.3.20
   ADP-D-glycero-beta-D-manno-heptose(2-) => ADP-L-glycero-beta-D-manno-heptose(2-)  (cytosol)
   Genes: EEFDBINF_04348

4. heptosyltransferase I (LPS core synthesis), EC 2.4
   ADP-L-glycero-beta-D-manno-heptose(2-) + (Kdo)2-lipid A(6-) (E. coli) => ADP(3-) + hydron + heptosyl-(KDO)2-lipid A(6-)  (cytosol)
   Genes: EEFDBINF_04350

5. 3-deoxy-D-manno-octulosonic acid transferase, EC 2.4.99.12
   CMP-3-deoxy-beta-D-manno-octulosonate(2-) + lipid IVA(4-) => cytidine 5'-monophosphate(2-) + hydron + (KDO)-lipid IVA(5-)  (cytosol)
   Genes: EEFDBINF_04359

6. 3-deoxy-D-manno-octulosonic acid transferase, EC 2.4.99.13
   CMP-3-deoxy-beta-D-manno-octulosonate(2-) + (KDO)-lipid IVA(5-) => cytidine 5'-monophosphate(2-) + hydron + (KDO)2-lipid IVA(6-)  (cytosol)
   Genes: EEFDBINF_04359

7. sedoheptulose 7-phosphate isomerase, EC 5.3.1.28
   sedoheptulose 7-phosphate(2-) => D-glycero-D-manno-heptose 7-phosphate(2-)  (cytosol)
   Genes: EEFDBINF_00245

8. D-glycero-D-manno-heptose 7-phosphate kinase
   ATP(4-) + D-glycero-D-manno-heptose 7-phosphate(2-) => ADP(3-) + D-glycero-beta-D-manno-heptose 1,7-bisphosphate(4-) + hydron  (cytosol)
   Genes: EEFDBINF_03773

9. D-glycero-D-manno-heptose 1,7-bisphosphate phosphatase
   D-glycero-beta-D-manno-heptose 1,7-bisphosphate(4-) + water => D-glycero-beta-D-manno-heptose 1-phosphate(2-) + hydrogenphosphate  (cytosol)
   Genes: EEFDBINF_00198

10. 3-deoxy -D-manno-octulosonic -acid 8-phosphate synthase, EC 2.5.1.55
   aldehydo-D-arabinose 5-phosphate(2-) + water + phosphonatoenolpyruvate => 3-deoxy-alpha-D-manno-2-octulosonate-8-phosphate(3-) + hydrogenphosphate  (cytosol)
   Genes: EEFDBINF_01437

11. 3-deoxy-manno-octulosonate-8-phosphatase, EC 3.1.3.45
   water + 3-deoxy-alpha-D-manno-2-octulosonate-8-phosphate(3-) => 3-deoxy-alpha-D-manno-oct-2-ulosonate + hydrogenphosphate  (cytosol)
   Genes: EEFDBINF_03920

12. 3-deoxy-manno-octulosonate cytidylyltransferase, EC 2.7.7.38
   CTP(4-) + 3-deoxy-alpha-D-manno-oct-2-ulosonate => CMP-3-deoxy-beta-D-manno-octulosonate(2-) + diphosphate(3-)  (cytosol)
   Genes: EEFDBINF_00979

13. UDP-3-O-acetylglucosamine deacetylase, EC 3.5.1.108
   water + UDP-3-O-[(3R)-3-hydroxytetradecanoyl]-N-acetylglucosamine(2-) => acetate + UDP-3-O-[(3R)-3-hydroxytetradecanoyl]-alpha-D-glucosamine(1-)  (cytosol)
   Genes: EEFDBINF_00092

14. lipid A transport via ABC system (periplasm)
   ATP(4-) [cytosol] + water [cytosol] + (Kdo)2-lipid A(6-) (E. coli) [cytosol] => ADP(3-) [cytosol] + hydron [cytosol] + (Kdo)2-lipid A(6-) (E. coli) [periplasm] + hydrogenphosphate [cytosol]
   Genes: EEFDBINF_00975

15. lipid A transport via ABC system (periplasm to extracellular)
   ATP(4-) [cytosol] + water [cytosol] + (Kdo)2-lipid A(6-) (E. coli) [periplasm] => ADP(3-) [cytosol] + hydron [cytosol] + (Kdo)2-lipid A(6-) (E. coli) [extracellular space] + hydrogenphosphate [cytosol]
   Genes: EEFDBINF_05339 and EEFDBINF_05338 and EEFDBINF_03921 and EEFDBINF_03923 and EEFDBINF_03922 and EEFDBINF_00053 and EEFDBINF_00668

16. enterobacterial common antigen transferase (flippase, cytoplasm to periplasm)
   alpha-D-FucNAc4-(1->4)-beta-D-ManNAcA-(1->4)-D-GlcNAc-undecaprenyl diphosphate(3-) [cytosol] => alpha-D-FucNAc4-(1->4)-beta-D-ManNAcA-(1->4)-D-GlcNAc-undecaprenyl diphosphate(3-) [periplasm]
   Genes: EEFDBINF_04552

17. UDP-glucuronate C-4'' decarboxylase, EC 1.1.1.305
   NAD(1-) + UDP-alpha-D-glucuronate(3-) => carbon dioxide + NADH(2-) + UDP-beta-L-threo-pentopyranos-4-ulose(2-)  (cytosol)
   Genes: EEFDBINF_02743

18. UDP-4''-ketopentose:UDP-4-amino-4-deoxy-L-arabinose aminotransferase, EC 2.6.1.87
   L-glutamate(1-) + UDP-beta-L-threo-pentopyranos-4-ulose(2-) <=> 2-oxoglutarate(2-) + UDP-4-amino-4-deoxy-beta-L-arabinopyranose(1-)  (cytosol)
   Genes: EEFDBINF_02521

19. UDP-L-Ara4N formyltransferase, EC 2.1.2.13
   (6R)-10-formyltetrahydrofolate(2-) + UDP-4-amino-4-deoxy-beta-L-arabinopyranose(1-) => hydron + (6S)-5,6,7,8-tetrahydrofolate(2-) + UDP-4-deoxy-4-formamido-beta-L-arabinopyranose(2-)  (cytosol)
   Genes: EEFDBINF_02743

20. undecaprenyl phosphate transport (cytoplasm to periplasm)
   ditrans,polycis-undecaprenyl phosphate(2-) [periplasm] => ditrans,polycis-undecaprenyl phosphate(2-) [cytosol]

21. KDO(2)-lipid IV A transport via ABC system (periplasm to extracellular)
   ATP(4-) [cytosol] + water [cytosol] + (KDO)2-lipid IVA(6-) [periplasm] => ADP(3-) [cytosol] + hydron [cytosol] + (KDO)2-lipid IVA(6-) [extracellular space] + hydrogenphosphate [cytosol]
   Genes: EEFDBINF_05339 and EEFDBINF_05338 and EEFDBINF_03921 and EEFDBINF_03923 and EEFDBINF_03922 and EEFDBINF_00053 and EEFDBINF_00668

22. 3-hydroxybenzoyl-CoA thioesterase
   3-hydroxybenzoyl-CoA(4-) + water => 3-hydroxybenzoic acid + coenzyme A(4-)  (cytosol)
   Genes: EEFDBINF_00624

Genes: EEFDBINF_04359, EEFDBINF_00976, EEFDBINF_00979, EEFDBINF_00198, EEFDBINF_00245, EEFDBINF_04348, EEFDBINF_03773, EEFDBINF_01437, EEFDBINF_03920, EEFDBINF_00092, EEFDBINF_00975, EEFDBINF_04552, EEFDBINF_02743, EEFDBINF_02521, EEFDBINF_04350, EEFDBINF_05339, EEFDBINF_05338, EEFDBINF_03921, EEFDBINF_03923, EEFDBINF_03922, EEFDBINF_00053, EEFDBINF_00668, EEFDBINF_00624